A KEGG organism pathway
Organism: Yersinia pestis Nepal516 (biovar Antiqua) (Prokaryotes > Bacteria > Enterobacteria > Yersinia)
Derived from the reference map by orthology, which does not show that the pathway is active here.

Genes
* YPN_3089: exonuclease RecJ [K07462; EC 3.1.-.-]
* YPN_3345: single-strand binding protein [K03111]
* YPN_3953: DNA replication and repair protein RecF [K03629]
* YPN_1208: DNA replication and repair protein RecO [K03584]
* YPN_0968: DNA replication and repair protein RecR [K06187]
* YPN_0787: RecA protein [K03553]
* YPN_0244: DNA polymerase I [K02335; EC 2.7.7.7]
* YPN_1534: Holliday junction DNA helicase subunit RuvA [K03550]
* YPN_1535: Holliday junction DNA helicase subunit RuvB [K03551; EC 5.6.2.4]
* YPN_1533: Holliday junction endonuclease RuvC [K01159; EC 3.1.21.10]
* YPN_3814: ATP-dependent DNA helicase RecG [K03655; EC 5.6.2.4]
* YPN_2981: DNA helicase/exodeoxyribonuclease V, beta subunit [K03582; EC 3.1.11.5]
* YPN_2983: DNA helicase/exodeoxyribonuclease V, gamma subunit [K03583; EC 3.1.11.5]
* YPN_2980: DNA helicase/exodeoxyribonuclease V, alpha subunit [K03581; EC 3.1.11.5]
* YPN_2941: DNA polymerase III, alpha subunit [K02337; EC 2.7.7.7]
* YPN_MT0059: DNA polymerase III [K02337; EC 2.7.7.7]
* YPN_3954: DNA polymerase III, beta subunit [K02338; EC 2.7.7.7]
* YPN_0966: DNA polymerase III, gamma subunit / DNA polymerase III, tau subunit [K02343; EC 2.7.7.7]
* YPN_1093: DNA polymerase III, delta subunit [K02340; EC 2.7.7.7]
* YPN_2023: DNA polymerase III, delta prime subunit [K02341; EC 2.7.7.7]
* YPN_2916: DNA polymerase III, epsilon subunit [K02342; EC 2.7.7.7]
* YPN_2341: DNA polymerase III, theta subunit [K02345; EC 2.7.7.7]
* YPN_0646: DNA polymerase III, chi subunit [K02339; EC 2.7.7.7]
* YPN_0299: DNA polymerase III, psi subunit [K02344; EC 2.7.7.7]
* YPN_3744: replication restart DNA helicase PriA [K04066; EC 5.6.2.4]
* YPN_3282: restart primosome assembly protein PriB [K02686]
* YPN_0963: restart primosome assembly protein PriC [K04067]

The pathway described above: Homologous recombination - Yersinia pestis Nepal516 (biovar Antiqua)
KEGG pathway ypn03440
Class: Genetic Information Processing > Replication and repair

Homologous recombination (HR) is essential for the accurate repair of DNA double-strand breaks (DSBs), potentially lethal lesions. HR takes place in the late S-G2 phase of the cell cycle and involves the generation of a single-stranded region of DNA, followed by strand invasion, formation of a Holliday junction, DNA synthesis using the intact strand as a template, branch migration and resolution. It is investigated that RecA/Rad51 family proteins play a central role. The breast cancer susceptibility protein Brca2 and the RecQ helicase BLM (Bloom syndrome mutated) are tumor suppressors that maintain genome integrity, at least in part, through HR.
